Phosphatidylcholine Biosynthesis PC(16:1(9Z)/15:0) (SMP0166429)

Organism: Rattus norvegicus
Category: Metabolite Pathway / Metabolic

Description:
Phosphatidylcholines (PC) are a class of phospholipids that incorporate a phosphocholine headgroup into a diacylglycerol backbone. They are the most abundant phospholipid in eukaryotic cell membranes and has both structural and signalling roles. In eukaryotes, there exist two phosphatidylcholine biosynthesis pathways: the Kennedy pathway and the methylation pathway. The Kennedy pathway begins with the direct phosphorylation of free choline into phosphocholine followed by conversion into CDP-choline and subsequently phosphatidylcholine. It is the major synthesis route in animals. The methylation pathway involves the 3 successive methylations of phosphatidylethanolamine to form phosphatidylcholine. The first reaction of the Kennedy pathway involves the cytosol-localized enzyme choline/ethanolamine kinase catalyzing the conversion of choline into phosphocholine. Second, choline-phosphate cytidylyltransferase, localized to the endoplasmic reticulum membrane, catalyzes the conversion of phosphocholine to CDP-choline. Last, choline/ethanolaminephosphotransferase catalyzes phosphatidylcholine biosynthesis from CDP-choline. It requires either magnesium or manganese ions as cofactors. A parallel Kennedy pathway forms phosphatidylethanolamine from ethanolamine - the only difference being a different enzyme, ethanolamine-phosphate cytidylyltransferase, catalyzing the second step. Phosphatidylethanolamine is also synthesized from phosphatidylserine in the mitochondrial membrane by phosphatidylserine decarboxylase. Phosphatidylethanolamine funnels into the methylation pathway in which phosphatidylethanolamine N-methyltransferase (PEMT) then catalyzes three sequential N-methylation steps to convert phosphatidylethanolamine to phosphatidylcholine. PEMT uses S-adenosyl-L-methionine as a methyl donor.

Reactions among these elements:
1. Ethanolamine + Adenosine triphosphate => O-Phosphoethanolamine + Adenosine diphosphate + Hydrogen Ion; catalysed by Choline/ethanolamine kinase (Chka)
2. Cytidine triphosphate + O-Phosphoethanolamine => Pyrophosphate + CDP-ethanolamine; catalysed by Ethanolamine-phosphate cytidylyltransferase (Pcyt2)
3. CDP-ethanolamine + DG(16:1(9Z)/15:0/0:0) => Cytidine monophosphate + PE(16:1(9Z)/15:0); catalysed by Choline/ethanolaminephosphotransferase
4. S-Adenosylmethionine + PE(16:1(9Z)/15:0) => S-Adenosylhomocysteine + PE-NMe(16:1(9Z)/15:0); catalysed by Phosphatidylethanolamine N-methyltransferase
5. PE-NMe(16:1(9Z)/15:0) + S-Adenosylmethionine => PE-NMe2(16:1(9Z)/15:0) + S-Adenosylhomocysteine; catalysed by Phosphatidylethanolamine N-methyltransferase
6. S-Adenosylmethionine + PE-NMe2(16:1(9Z)/15:0) => S-Adenosylhomocysteine + PC(16:1(9Z)/15:0); catalysed by Phosphatidylethanolamine N-methyltransferase
7. Choline + Adenosine triphosphate => Phosphorylcholine + Adenosine diphosphate; catalysed by Choline/ethanolamine kinase (Chka)
8. Phosphorylcholine + Cytidine triphosphate + Hydrogen Ion => CDP-Choline + Pyrophosphate; catalysed by Choline-phosphate cytidylyltransferase (Pcyt1a)
9. CDP-Choline + DG(16:1(9Z)/15:0/0:0) => Cytidine monophosphate + Hydrogen Ion + PC(16:1(9Z)/15:0); catalysed by Choline/ethanolaminephosphotransferase
10. Phosphorylcholine => CDP-Choline; catalysed by Choline-phosphate cytidylyltransferase A (Pcyt2)
11. PS(16:1(9Z)/15:0) => PE(16:1(9Z)/15:0) + Carbon dioxide; catalysed by Phosphatidylserine decarboxylase, phosphatidylserine decarboxylase

Proteins:
Ethanolamine-phosphate cytidylyltransferase (Pcyt2, Q6AZ30); Ethanolamine-phosphate cytidylyltransferase (Pcyt2, O88637); Phosphatidylethanolamine N-methyltransferase (Pemt, Q08388); Phosphatidylethanolamine N-methyltransferase (Pemt, Q5BK89); Choline-phosphate cytidylyltransferase; Choline/ethanolamine kinase; Choline/EthanolaminePhosphoTransferase

Genes in the diagram:
Pcyt1b, Etnk2, Selenoi, Pisd

Metabolites:
Adenosine diphosphate; Adenosine triphosphate; Carbon dioxide; CDP-Choline; CDP-ethanolamine; Choline; Cytidine monophosphate; Cytidine triphosphate; DG(16:1(9Z)/15:0/0:0); Ethanolamine; Hydrogen Ion; O-Phosphoethanolamine; PC(16:1(9Z)/15:0); PE(16:1(9Z)/15:0); PE-NMe(16:1(9Z)/15:0); PE-NMe2(16:1(9Z)/15:0); Phosphorylcholine; PS(16:1(9Z)/15:0); Pyrophosphate; S-Adenosylhomocysteine; S-Adenosylmethionine

References:
PMID 10493918, PMID 15489334, PMID 22673903, PMID 15057822, PMID 15632090